N-Glycan biosynthesis in an organism or community that the file does not name (part 1 of 2)
Subsystem of universal_model_io (krotlkpt/D_glgC_FBA), a genome-scale metabolic model of an organism or community that the file does not name. It holds 250 reactions.
The model file names no subsystems; reactions are grouped by the subsystem or pathway that their identifiers have in BiGG, VMH, KEGG or MetaCyc, so a group may be only a fragment of its pathway.

1. Trans,trans,cis-geranylgeranyl diphosphate synthase (FT), EC 2.5.1.-
   Farnesyl diphosphate + Isopentenyl diphosphate → Diphosphate + Trans,trans,cis-Geranylgeranyl diphosphate  (cytosol)

2. Geranylgeranyltransferase (liver) (GGT_L)
   17.6 Isopentenyl diphosphate + Trans,trans,cis-Geranylgeranyl diphosphate → 0.1 Dehydrodolichol diphosphate, human liver homolog + 17.6 Diphosphate  (cytosol)

3. Dehydrodolichol diphosphate phosphatase (liver) (DEDOLP1_L)
   0.1 Dehydrodolichol diphosphate, human liver homolog + H2O → 0.1 Dehydrodolichol phosphate, human liver homolog + H+ + Phosphate  (cytosol)

4. Dehydrodolichol phosphate phosphatase (liver) (DEDOLP2_L)
   0.1 Dehydrodolichol phosphate, human liver homolog + H2O → 0.1 Dehydrodolichol, human liver homolog + Phosphate  (cytosol)

5. Dehydrodolichol reductase (liver) (DEDOLR_L)
   0.1 Dehydrodolichol, human liver homolog + H+ + NADPH → 0.1 Dolichol, human liver homolog + NADP+  (cytosol)

6. Dolichol kinase, human (liver) (DOLK_L)
   CTP C9H12N3O14P3 + 0.1 Dolichol, human liver homolog → CDP C9H12N3O11P2 + 0.1 Dolichol phosphate, human liver homolog + H+  (cytosol)

7. UDP-GlcNAc:dolichol-phosphate GlcNAc phosphotransferase (liver) (GLCNACPT_L)
   0.1 Dolichol phosphate, human liver homolog + UDP-N-acetyl-D-glucosamine → 0.1 N-Acetyl-D-glucosaminyldiphosphodolichol, human liver homolog + UMP C9H11N2O9P  (cytosol)

8. UDP-GlcNAc:N-acetyl-D-glucosaminyl diphosphodolichol N-acetyl-D-glucosaminyltransferase (liver) (GLCNACT_L)
   0.1 N-Acetyl-D-glucosaminyldiphosphodolichol, human liver homolog + UDP-N-acetyl-D-glucosamine → 0.1 N,N'-Diacetylchitobiosyldiphosphodolichol, human liver homolog + H+ + UDP C9H11N2O12P2  (cytosol)

9. GDPmannose:chitobiosyldiphosphodolichol beta-D-mannosyltransferase (liver) (BDMT_L)
   0.1 N,N'-Diacetylchitobiosyldiphosphodolichol, human liver homolog + GDP-D-mannose → GDP C10H12N5O11P2 + H+ + 0.1 Beta-D-Mannosyldiacetylchitobiosyldiphosphodolichol, human liver homolog  (cytosol)

10. Glycolipid 1,3-alpha-D-mannosyltransferase (liver) (G13MT_L)
   GDP-D-mannose + 0.1 Beta-D-Mannosyldiacetylchitobiosyldiphosphodolichol, human liver homolog → GDP C10H12N5O11P2 + H+ + 0.1 Alpha-D-mannosyl-beta-D-mannosyl-diacylchitobiosyldiphosphodolichol, human liver homolog  (cytosol)

11. Glycolipid 1,6-alpha-D-mannosyltransferase (liver) (G16MT_L)
   GDP-D-mannose + 0.1 Alpha-D-mannosyl-beta-D-mannosyl-diacylchitobiosyldiphosphodolichol, human liver homolog → GDP C10H12N5O11P2 + H+ + 0.1 (alpha-D-mannosyl)2-beta-D-mannosyl-diacetylchitobiosyldiphosphodolichol, human liver homolog  (cytosol)

12. Glycolipid 1,2-alpha-D-mannosyltransferase (liver) (G12MT1_L)
   GDP-D-mannose + 0.1 (alpha-D-mannosyl)2-beta-D-mannosyl-diacetylchitobiosyldiphosphodolichol, human liver homolog → GDP C10H12N5O11P2 + H+ + 0.1 (alpha-D-mannosyl)3-beta-D-mannosyl-diacetylchitodiphosphodolichol, human liver homolog  (cytosol)

13. Glycolipid 1,2-alpha-D-mannosyltransferase (liver) (G12MT2_L)
   GDP-D-mannose + 0.1 (alpha-D-mannosyl)3-beta-D-mannosyl-diacetylchitodiphosphodolichol, human liver homolog → GDP C10H12N5O11P2 + H+ + 0.1 (alpha-D-Mannosyl)4-beta-D-mannosyl-diacetylchitobiosyldiphosphodolichol, human liver homolog  (cytosol)

14. M4mpdol flippase (M4MPDOL_Lter)
   (alpha-D-Mannosyl)4-beta-D-mannosyl-diacetylchitobiosyldiphosphodolichol, human liver homolog [cytosol] → (alpha-D-Mannosyl)4-beta-D-mannosyl-diacetylchitobiosyldiphosphodolichol, human liver homolog [endoplasmic reticulum]

15. Dolichyl-phosphate-mannose-glycolipid alpha-mannosyltransferase (liver) (DOLPMT1_Ler)
   0.1 Dolichyl phosphate D-mannose, human liver homolog + 0.1 (alpha-D-Mannosyl)4-beta-D-mannosyl-diacetylchitobiosyldiphosphodolichol, human liver homolog → 0.1 Dolichol phosphate, human liver homolog + H+ + 0.1 (alpha-D-Mannosyl)5-beta-D-mannosyl-diacetylchitobiosyldiphosphodolichol, human liver homolog  (endoplasmic reticulum)

16. Dolichol-phosphate phosphohydrolase, human (liver) (DOLPH_Ler)
   0.1 Dolichol phosphate, human liver homolog + H2O → 0.1 Dolichol, human liver homolog + Phosphate  (endoplasmic reticulum)

17. Dolichol diffusion, human (liver) (DOLICHOL_Lter)
   0.1 Dolichol, human liver homolog [endoplasmic reticulum] → 0.1 Dolichol, human liver homolog [cytosol]

18. Dolichol phosphate flippase (liver) (DOLP_Lter)
   0.1 Dolichol phosphate, human liver homolog [endoplasmic reticulum] → 0.1 Dolichol phosphate, human liver homolog [cytosol]

19. Dolichyl-phosphate D-mannosyltransferase (liver) (DOLPMT_L)
   0.1 Dolichol phosphate, human liver homolog + GDP-D-mannose → 0.1 Dolichyl phosphate D-mannose, human liver homolog + GDP C10H12N5O11P2  (cytosol)

20. Dolichol-phosphate mannose flippase (liver) (DOLMANP_Lter)
   0.1 Dolichyl phosphate D-mannose, human liver homolog [cytosol] → 0.1 Dolichyl phosphate D-mannose, human liver homolog [endoplasmic reticulum]

21. Dolichyl-phosphate-mannose-glycolipid alpha-mannosyltransferase (liver) (DOLPMT2_Ler)
   0.1 Dolichyl phosphate D-mannose, human liver homolog + 0.1 (alpha-D-Mannosyl)5-beta-D-mannosyl-diacetylchitobiosyldiphosphodolichol, human liver homolog → 0.1 Dolichol phosphate, human liver homolog + H+ + 0.1 (alpha-D-Mannosyl)6-beta-D-mannosyl-diacetylchitobiosyldiphosphodolichol, human liver homolog  (endoplasmic reticulum)

22. Dolichyl-phosphate-mannose-glycolipid alpha-mannosyltransferase (liver) (DOLPMT3_Ler)
   0.1 Dolichyl phosphate D-mannose, human liver homolog + 0.1 (alpha-D-Mannosyl)6-beta-D-mannosyl-diacetylchitobiosyldiphosphodolichol, human liver homolog → 0.1 Dolichol phosphate, human liver homolog + H+ + 0.1 (alpha-D-Mannosyl)7-beta-D-mannosyl-diacetylchitobiosyldiphosphodolichol, human liver homolog  (endoplasmic reticulum)

23. Dolichyl-phosphate-mannose-glycolipid alpha-mannosyltransferase (liver) (DOLPMT4_Ler)
   0.1 Dolichyl phosphate D-mannose, human liver homolog + 0.1 (alpha-D-Mannosyl)7-beta-D-mannosyl-diacetylchitobiosyldiphosphodolichol, human liver homolog → 0.1 Dolichol phosphate, human liver homolog + H+ + 0.1 (alpha-D-Mannosyl)8-beta-D-mannosyl-diacetylchitobiosyldiphosphodolichol, human liver homolog  (endoplasmic reticulum)

24. Dolichyl-phosphate-glucose-glycolipid alpha-glucosyltransferase (liver) (DOLPGT1_Ler)
   0.1 Dolichyl beta-D-glucosyl phosphate, human liver homolog + 0.1 (alpha-D-Mannosyl)8-beta-D-mannosyl-diacetylchitobiosyldiphosphodolichol, human liver homolog → 0.1 Dolichol phosphate, human liver homolog + 0.1 Alpha-D-Glucosyl-(alpha-D-mannosyl)8-beta-D-mannosyl-diacetylchitobiosyldiphosphodolichol, human liver homolog + H+  (endoplasmic reticulum)

25. Dolichyl-phosphate-glucose-glycolipid alpha-glucosyltransferase (liver) (DOLPGT2_Ler)
   0.1 Dolichyl beta-D-glucosyl phosphate, human liver homolog + 0.1 Alpha-D-Glucosyl-(alpha-D-mannosyl)8-beta-D-mannosyl-diacetylchitobiosyldiphosphodolichol, human liver homolog → 0.1 Dolichol phosphate, human liver homolog + 0.1 (alpha-D-Glucosyl)2-(alpha-D-mannosyl)8-beta-D-mannosyl-diacetylchitobiosyldiphosphodolichol, human liver homolog + H+  (endoplasmic reticulum)

26. Dolichyl-phosphate-glucose-glycolipid alpha-glucosyltransferase (liver) (DOLPGT3_Ler)
   0.1 Dolichyl beta-D-glucosyl phosphate, human liver homolog + 0.1 (alpha-D-Glucosyl)2-(alpha-D-mannosyl)8-beta-D-mannosyl-diacetylchitobiosyldiphosphodolichol, human liver homolog → 0.1 Dolichol phosphate, human liver homolog + 0.1 (alpha-D-Glucosyl)3-(alpha-D-mannosyl)8-beta-D-mannosyl-diacetylchitobiosyldiphosphodolichol, human liver homolog + H+  (endoplasmic reticulum)

27. Dolichyl-diphosphooligosaccharide:protein-L-asparagine oligopolysaccharidotransferase (liver) (DOLASNT_Ler)
   Asn X Ser FSLASH Thr l + 0.1 (alpha-D-Glucosyl)3-(alpha-D-mannosyl)8-beta-D-mannosyl-diacetylchitobiosyldiphosphodolichol, human liver homolog → 0.1 Dolichol diphosphate, human liver homolog + (alpha-D-Glucosyl)3-(alpha-D-mannosyl)8-beta-D-mannosyl-diacetylchitobiosyl-L-asparagine (protein) + H+  (endoplasmic reticulum)

28. Dolichyl-diphosphate phosphohydrolase, human (liver) (DOLDPP_Ler)
   0.1 Dolichol diphosphate, human liver homolog + H2O → 0.1 Dolichol phosphate, human liver homolog + H+ + Phosphate  (endoplasmic reticulum)

29. Mannosyl-oligosaccharide glucosidase, endoplasmic reticulum (MG1er)
   (alpha-D-Glucosyl)3-(alpha-D-mannosyl)8-beta-D-mannosyl-diacetylchitobiosyl-L-asparagine (protein) + H2O → (alpha-D-Glucosyl)2-(alpha-D-mannosyl)8-beta-D-mannosyl-diacetylchitobiosyl-L-asparagine (protein) + D-Glucose  (endoplasmic reticulum)

30. G2m8masn transport from endoplasmic reticulum to Golgi apparatus (G2M8MASNterg)
   (alpha-D-Glucosyl)2-(alpha-D-mannosyl)8-beta-D-mannosyl-diacetylchitobiosyl-L-asparagine (protein) [endoplasmic reticulum] → (alpha-D-Glucosyl)2-(alpha-D-mannosyl)8-beta-D-mannosyl-diacetylchitobiosyl-L-asparagine (protein) [Golgi apparatus]

31. Endomannosidase (glc2man-producing), Golgi apparatus (ENMAN2g)
   (alpha-D-Glucosyl)2-(alpha-D-mannosyl)8-beta-D-mannosyl-diacetylchitobiosyl-L-asparagine (protein) + H2O → (2)[glucose-1,3]-mannose oligosaccharide + (alpha-D-mannosyl)7-beta-D-mannosyl-diacetylchitobiosyl-L-asparagine, isoform A (protein)  (Golgi apparatus)

32. Mannosyl-oligosaccharide 1,2-alpha-mannosidase, Golgi apparatus (MM7Cag)
   H2O + (alpha-D-mannosyl)7-beta-D-mannosyl-diacetylchitobiosyl-L-asparagine, isoform A (protein) → (alpha-D-mannosyl)6-beta-D-mannosyl-diacetylchitobiosyl-L-asparagine (protein) + D-Mannose  (Golgi apparatus)

33. Mannosyl-oligosaccharide 1,2-alpha-mannosidase, Golgi apparatus (MM6bg)
   H2O + (alpha-D-mannosyl)6-beta-D-mannosyl-diacetylchitobiosyl-L-asparagine (protein) → (alpha-D-mannosyl)5-beta-D-mannosyl-diacetylchitobiosyl-L-asparagine (protein) + D-Mannose  (Golgi apparatus)

34. Mannosyl-oligosaccharide 1,2-alpha-mannosidase, Golgi apparatus (MM5ag)
   H2O + (alpha-D-mannosyl)5-beta-D-mannosyl-diacetylchitobiosyl-L-asparagine (protein) → (alpha-D-mannosyl)4-beta-D-mannosyl-diacetylchitobiosyl-L-asparagine (protein) + D-Mannose  (Golgi apparatus)

35. Alpha-1,3-mannosyl-glycoprotein 2-beta-N-acetylglucosaminyltransferase (M13N2Tg)
   (alpha-D-mannosyl)4-beta-D-mannosyl-diacetylchitobiosyl-L-asparagine (protein) + UDP-N-acetyl-D-glucosamine → H+ + (N-acetyl-D-glucosaminyl-(alpha-D-mannosyl)4-beta-D-mannosyl-diacetylchitobiosyl)-L-asparagine (protein) + UDP C9H11N2O12P2  (Golgi apparatus)

36. Mannosyl-oligosaccharide 1,3-1,6-alpha-mannosidase (M1316Mg)
   2 H2O + (N-acetyl-D-glucosaminyl-(alpha-D-mannosyl)4-beta-D-mannosyl-diacetylchitobiosyl)-L-asparagine (protein) → 2 D-Mannose + (N-acetyl-D-glucosaminyl-(alpha-D-mannosyl)2-beta-D-mannosyl-diacetylchitobiosyl)-L-asparagine (protein)  (Golgi apparatus)

37. F6T3g
   GDP-L-fucose + (N-acetyl-D-glucosaminyl-(alpha-D-mannosyl)2-beta-D-mannosyl-diacetylchitobiosyl)-L-asparagine (protein) → Fnm2masn + GDP C10H12N5O11P2 + H+  (Golgi apparatus)

38. M16NT1g
   Fnm2masn + UDP-N-acetyl-D-glucosamine → N4-{N-Acetyl-beta-D-glucosaminyl-(1,2)-alpha-D-mannosyl-(1,3)-[N-acetyl-beta-D-glucosaminyl-(1,2)-alpha-D-mannosyl-(1,6)]-beta-D-mannosyl-(1,4)-N-acetyl-beta-D-glucosaminyl-(1,4)-[alpha-L-fucosyl-(1,6)]-N-acetyl-beta-D-glucosaminyl}asparagine + H+ + UDP C9H11N2O12P2  (Golgi apparatus)

39. M16N6T3g
   N4-{N-Acetyl-beta-D-glucosaminyl-(1,2)-alpha-D-mannosyl-(1,3)-[N-acetyl-beta-D-glucosaminyl-(1,2)-alpha-D-mannosyl-(1,6)]-beta-D-mannosyl-(1,4)-N-acetyl-beta-D-glucosaminyl-(1,4)-[alpha-L-fucosyl-(1,6)]-N-acetyl-beta-D-glucosaminyl}asparagine + UDP-N-acetyl-D-glucosamine → Fn3rm2masn + H+ + UDP C9H11N2O12P2  (Golgi apparatus)

40. M13N4T3g
   Fn3rm2masn + UDP-N-acetyl-D-glucosamine → Fn4m2masn + H+ + UDP C9H11N2O12P2  (Golgi apparatus)

41. G14N6g
   Fn4m2masn + 4 UDPgalactose → 4 H+ + L4fn4m2masn + 4 UDP C9H11N2O12P2  (Golgi apparatus)

42. M1613N1614N3T2g
   L4fn4m2masn + 2 UDP-N-acetyl-D-glucosamine → 2 H+ + N2bdl4fn4m2masn + 2 UDP C9H11N2O12P2  (Golgi apparatus)

43. G14N18g
   N2bdl4fn4m2masn + 2 UDPgalactose → 2 H+ + L2n2bdl4fn4m2masn + 2 UDP C9H11N2O12P2  (Golgi apparatus)

44. S23TN19g
   4 CMP-N-acetylneuraminate + L2n2bdl4fn4m2masn → 4 CMP C9H12N3O8P + 4 H+ + S4l2n2bdl4fn4m2masn  (Golgi apparatus)

45. M16N16N3T2g
   L4fn4m2masn + UDP-N-acetyl-D-glucosamine → H+ + Ndl4fn4m2masn + UDP C9H11N2O12P2  (Golgi apparatus)

46. G14N10g
   Ndl4fn4m2masn + UDPgalactose → H+ + Lndl4fn4m2masn + UDP C9H11N2O12P2  (Golgi apparatus)

47. S23TN11g
   4 CMP-N-acetylneuraminate + Lndl4fn4m2masn → 4 CMP C9H12N3O8P + 4 H+ + S4lndl4fn4m2masn  (Golgi apparatus)

48. S23TN7g
   4 CMP-N-acetylneuraminate + L4fn4m2masn → 4 CMP C9H12N3O8P + 4 H+ + S4l4fn4m2masn  (Golgi apparatus)

49. M13N14N3T4g
   L4fn4m2masn + UDP-N-acetyl-D-glucosamine → H+ + Nbl4fn4m2masn + UDP C9H11N2O12P2  (Golgi apparatus)

50. G14N14g
   Nbl4fn4m2masn + UDPgalactose → H+ + Lnbl4fn4m2masn + UDP C9H11N2O12P2  (Golgi apparatus)

51. S23TN15g
   4 CMP-N-acetylneuraminate + Lnbl4fn4m2masn → 4 CMP C9H12N3O8P + 4 H+ + S4lnbl4fn4m2masn  (Golgi apparatus)

52. M1613N3xN3T2g
   L4fn4m2masn + 3 UDP-N-acetyl-D-glucosamine → 3 H+ + N3l4fn4m2masn + 3 UDP C9H11N2O12P2  (Golgi apparatus)

53. G14N20g
   N3l4fn4m2masn + 3 UDPgalactose → 3 H+ + L3n3l4fn4m2masn + 3 UDP C9H11N2O12P2  (Golgi apparatus)

54. S23TN21g
   4 CMP-N-acetylneuraminate + L3n3l4fn4m2masn → 4 CMP C9H12N3O8P + 4 H+ + S4l3n3l4fn4m2masn  (Golgi apparatus)

55. M16N1216N3T2g
   L4fn4m2masn + 2 UDP-N-acetyl-D-glucosamine → 2 H+ + N2cdl4fn4m2masn + 2 UDP C9H11N2O12P2  (Golgi apparatus)

56. G14N16g
   N2cdl4fn4m2masn + 2 UDPgalactose → 2 H+ + L2n2cdl4fn4m2masn + 2 UDP C9H11N2O12P2  (Golgi apparatus)

57. S23TN17g
   4 CMP-N-acetylneuraminate + L2n2cdl4fn4m2masn → 4 CMP C9H12N3O8P + 4 H+ + S4l2n2cdl4fn4m2masn  (Golgi apparatus)

58. M16N12N3T2g
   L4fn4m2masn + UDP-N-acetyl-D-glucosamine → H+ + Ncl4fn4m2masn + UDP C9H11N2O12P2  (Golgi apparatus)

59. G14N12g
   Ncl4fn4m2masn + UDPgalactose → H+ + Lncl4fn4m2masn + UDP C9H11N2O12P2  (Golgi apparatus)

60. S23TN13g
   4 CMP-N-acetylneuraminate + Lncl4fn4m2masn → 4 CMP C9H12N3O8P + 4 H+ + S4lncl4fn4m2masn  (Golgi apparatus)

61. G14N5g
   Fn3rm2masn + 3 UDPgalactose → 3 H+ + L3fn3rm2masn + 3 UDP C9H11N2O12P2  (Golgi apparatus)

62. S23TN6g
   3 CMP-N-acetylneuraminate + L3fn3rm2masn → 3 CMP C9H12N3O8P + 3 H+ + S3l3fn3rm2masn  (Golgi apparatus)

63. Beta-N-acetylglucosaminylglycopeptide beta-1,4-galactosyltransferase (G14Tg)
   N4-{N-Acetyl-beta-D-glucosaminyl-(1,2)-alpha-D-mannosyl-(1,3)-[N-acetyl-beta-D-glucosaminyl-(1,2)-alpha-D-mannosyl-(1,6)]-beta-D-mannosyl-(1,4)-N-acetyl-beta-D-glucosaminyl-(1,4)-[alpha-L-fucosyl-(1,6)]-N-acetyl-beta-D-glucosaminyl}asparagine + 2 UDPgalactose → 2 H+ + {[galactosyl-(1,4)-N-Acetyl-glucosaminyl-(1,2)-mannosyl-(1,3)-],[N-acetyl-glucosaminyl-(1,2)-mannosyl-(1,6)-]mannosyl-(1,4)-N-acetyl-glucosaminyl-(1,4)-[fucosyl-(1,6)]-N-acetyl-glucosaminyl}asparagine + 2 UDP C9H11N2O12P2  (Golgi apparatus)

64. Beta-galactoside alpha-2,6-sialyltransferase (S26Tg)
   2 CMP-N-acetylneuraminate + {[galactosyl-(1,4)-N-Acetyl-glucosaminyl-(1,2)-mannosyl-(1,3)-],[N-acetyl-glucosaminyl-(1,2)-mannosyl-(1,6)-]mannosyl-(1,4)-N-acetyl-glucosaminyl-(1,4)-[fucosyl-(1,6)]-N-acetyl-glucosaminyl}asparagine → 2 CMP C9H12N3O8P + 2 H+ + PA6  (Golgi apparatus)

65. M13N4T1g
   N4-{N-Acetyl-beta-D-glucosaminyl-(1,2)-alpha-D-mannosyl-(1,3)-[N-acetyl-beta-D-glucosaminyl-(1,2)-alpha-D-mannosyl-(1,6)]-beta-D-mannosyl-(1,4)-N-acetyl-beta-D-glucosaminyl-(1,4)-[alpha-L-fucosyl-(1,6)]-N-acetyl-beta-D-glucosaminyl}asparagine + UDP-N-acetyl-D-glucosamine → Fn3m2masn + H+ + UDP C9H11N2O12P2  (Golgi apparatus)

66. M16N6T1g
   Fn3m2masn + UDP-N-acetyl-D-glucosamine → Fn4m2masn + H+ + UDP C9H11N2O12P2  (Golgi apparatus)

67. G14N4g
   Fn3m2masn + 3 UDPgalactose → 3 H+ + L3fn3m2masn + 3 UDP C9H11N2O12P2  (Golgi apparatus)

68. S23TN5g
   3 CMP-N-acetylneuraminate + L3fn3m2masn → 3 CMP C9H12N3O8P + 3 H+ + S3l3fn3m2masn  (Golgi apparatus)

69. M13N14N3T2g
   L3fn3m2masn + UDP-N-acetyl-D-glucosamine → H+ + Nl3fn3m2masn + UDP C9H11N2O12P2  (Golgi apparatus)

70. G14N9g
   Nl3fn3m2masn + UDPgalactose → H+ + Lnl3fn3m2masn + UDP C9H11N2O12P2  (Golgi apparatus)

71. S23TN10g
   3 CMP-N-acetylneuraminate + Lnl3fn3m2masn → 3 CMP C9H12N3O8P + 3 H+ + S3lnl3fn3m2masn  (Golgi apparatus)

72. Alpha-1,6-mannosyl-glycoprotein 2-beta-N-acetylglucosaminyltransferase (M16NTg)
   (N-acetyl-D-glucosaminyl-(alpha-D-mannosyl)2-beta-D-mannosyl-diacetylchitobiosyl)-L-asparagine (protein) + UDP-N-acetyl-D-glucosamine → H+ + ((N-acetyl-D-glucosaminyl)2-(alpha-D-mannosyl)2-beta-D-mannosyl-diacetylchitobiosyl)-L-asparagine (protein) + UDP C9H11N2O12P2  (Golgi apparatus)

73. Alpha-1,3-mannosyl-glycoprotein 4-beta-N-acetylglucosaminyltransferase (M13N4Tg)
   ((N-acetyl-D-glucosaminyl)2-(alpha-D-mannosyl)2-beta-D-mannosyl-diacetylchitobiosyl)-L-asparagine (protein) + UDP-N-acetyl-D-glucosamine → H+ + ((N-acetyl-D-glucosaminyl)3-(alpha-D-mannosyl)2-beta-D-mannosyl-diacetylchitobiosyl)-L-asparagine (protein) + UDP C9H11N2O12P2  (Golgi apparatus)

74. G14N2g
   ((N-acetyl-D-glucosaminyl)3-(alpha-D-mannosyl)2-beta-D-mannosyl-diacetylchitobiosyl)-L-asparagine (protein) + 3 UDPgalactose → 3 H+ + L3n3m2masn + 3 UDP C9H11N2O12P2  (Golgi apparatus)

75. M13N14N3T1g
   L3n3m2masn + UDP-N-acetyl-D-glucosamine → H+ + Nl3n3m2masn + UDP C9H11N2O12P2  (Golgi apparatus)

76. G14N7g
   Nl3n3m2masn + UDPgalactose → H+ + Lnl3n3m2masn + UDP C9H11N2O12P2  (Golgi apparatus)

77. S23TN8g
   3 CMP-N-acetylneuraminate + Lnl3n3m2masn → 3 CMP C9H12N3O8P + 3 H+ + S3lnl3n3m2masn  (Golgi apparatus)

78. S23TN3g
   3 CMP-N-acetylneuraminate + L3n3m2masn → 3 CMP C9H12N3O8P + 3 H+ + S3l3n3m2masn  (Golgi apparatus)

79. Alpha-1,6-mannosyl-glycoprotein 6-beta-N-acetylglucosaminyltransferase (M16N6Tg)
   ((N-acetyl-D-glucosaminyl)3-(alpha-D-mannosyl)2-beta-D-mannosyl-diacetylchitobiosyl)-L-asparagine (protein) + UDP-N-acetyl-D-glucosamine → H+ + ((N-acetyl-D-glucosaminyl)4-(alpha-D-mannosyl)2-beta-D-mannosyl-diacetylchitobiosyl)-L-asparagine (protein) + UDP C9H11N2O12P2  (Golgi apparatus)

80. F6T5g
   GDP-L-fucose + ((N-acetyl-D-glucosaminyl)4-(alpha-D-mannosyl)2-beta-D-mannosyl-diacetylchitobiosyl)-L-asparagine (protein) → Fn4m2masn + GDP C10H12N5O11P2 + H+  (Golgi apparatus)

81. Alpha-1,6-mannosyl-glycoprotein 4-beta-N-acetylglucosaminyltransferase (M16N4Tg)
   ((N-acetyl-D-glucosaminyl)4-(alpha-D-mannosyl)2-beta-D-mannosyl-diacetylchitobiosyl)-L-asparagine (protein) + UDP-N-acetyl-D-glucosamine → H+ + ((N-acetyl-D-glucosaminyl)5-(alpha-D-mannosyl)2-beta-D-mannosyl-diacetylchitobiosyl)-L-asparagine (protein) + UDP C9H11N2O12P2  (Golgi apparatus)

82. G14N8g
   ((N-acetyl-D-glucosaminyl)4-(alpha-D-mannosyl)2-beta-D-mannosyl-diacetylchitobiosyl)-L-asparagine (protein) + 4 UDPgalactose → 4 H+ + L4n4m2masn + 4 UDP C9H11N2O12P2  (Golgi apparatus)

83. M13N14N3T3g
   L4n4m2masn + UDP-N-acetyl-D-glucosamine → H+ + Nbl4n4m2masn + UDP C9H11N2O12P2  (Golgi apparatus)

84. G14N15g
   Nbl4n4m2masn + UDPgalactose → H+ + Lnbl4n4m2masn + UDP C9H11N2O12P2  (Golgi apparatus)

85. S23TN16g
   4 CMP-N-acetylneuraminate + Lnbl4n4m2masn → 4 CMP C9H12N3O8P + 4 H+ + S4lnbl4n4m2masn  (Golgi apparatus)

86. M16N1216N3T1g
   L4n4m2masn + 2 UDP-N-acetyl-D-glucosamine → 2 H+ + N2cdl4n4m2masn + 2 UDP C9H11N2O12P2  (Golgi apparatus)

87. G14N17g
   N2cdl4n4m2masn + 2 UDPgalactose → 2 H+ + L2n2cdl4n4m2masn + 2 UDP C9H11N2O12P2  (Golgi apparatus)

88. S23TN18g
   4 CMP-N-acetylneuraminate + L2n2cdl4n4m2masn → 4 CMP C9H12N3O8P + 4 H+ + S4l2n2cdl4n4m2masn  (Golgi apparatus)

89. M16N12N3T1g
   L4n4m2masn + UDP-N-acetyl-D-glucosamine → H+ + Ncl4n4m2masn + UDP C9H11N2O12P2  (Golgi apparatus)

90. G14N13g
   Ncl4n4m2masn + UDPgalactose → H+ + Lncl4n4m2masn + UDP C9H11N2O12P2  (Golgi apparatus)

91. S23TN14g
   4 CMP-N-acetylneuraminate + Lncl4n4m2masn → 4 CMP C9H12N3O8P + 4 H+ + S4lncl4n4m2masn  (Golgi apparatus)

92. M1613N1614N3T1g
   L4n4m2masn + 2 UDP-N-acetyl-D-glucosamine → 2 H+ + N2bdl4n4m2masn + 2 UDP C9H11N2O12P2  (Golgi apparatus)

93. G14N19g
   N2bdl4n4m2masn + 2 UDPgalactose → 2 H+ + L2n2bdl4n4m2masn + 2 UDP C9H11N2O12P2  (Golgi apparatus)

94. S23TN20g
   4 CMP-N-acetylneuraminate + L2n2bdl4n4m2masn → 4 CMP C9H12N3O8P + 4 H+ + S4l2n2bdl4n4m2masn  (Golgi apparatus)

95. M1613N3xN3T1g
   L4n4m2masn + 3 UDP-N-acetyl-D-glucosamine → 3 H+ + N3l4n4m2masn + 3 UDP C9H11N2O12P2  (Golgi apparatus)

96. G14N21g
   N3l4n4m2masn + 3 UDPgalactose → 3 H+ + L3n3l4n4m2masn + 3 UDP C9H11N2O12P2  (Golgi apparatus)

97. S23TN22g
   4 CMP-N-acetylneuraminate + L3n3l4n4m2masn → 4 CMP C9H12N3O8P + 4 H+ + S4l3n3l4n4m2masn  (Golgi apparatus)

98. M16N16N3T1g
   L4n4m2masn + UDP-N-acetyl-D-glucosamine → H+ + Ndl4n4m2masn + UDP C9H11N2O12P2  (Golgi apparatus)

99. G14N11g
   Ndl4n4m2masn + UDPgalactose → H+ + Lndl4n4m2masn + UDP C9H11N2O12P2  (Golgi apparatus)

100. S23TN12g
   4 CMP-N-acetylneuraminate + Lndl4n4m2masn → 4 CMP C9H12N3O8P + 4 H+ + S4lndl4n4m2masn  (Golgi apparatus)

101. S23TN9g
   4 CMP-N-acetylneuraminate + L4n4m2masn → 4 CMP C9H12N3O8P + 4 H+ + S4l4n4m2masn  (Golgi apparatus)

102. F6T4g
   GDP-L-fucose + ((N-acetyl-D-glucosaminyl)3-(alpha-D-mannosyl)2-beta-D-mannosyl-diacetylchitobiosyl)-L-asparagine (protein) → Fn3m2masn + GDP C10H12N5O11P2 + H+  (Golgi apparatus)

103. Beta-1,4-mannosyl-glycoprotein 4-beta-N-acetylglucosaminyltransferase (M14NTg)
   ((N-acetyl-D-glucosaminyl)2-(alpha-D-mannosyl)2-beta-D-mannosyl-diacetylchitobiosyl)-L-asparagine (protein) + UDP-N-acetyl-D-glucosamine → H+ + N-Acetyl-beta-D-glucosaminyl-1,2-alpha-D-mannosyl-1,3-(N-acetyl-beta-D-glucosaminyl-1,2-alpha-D-mannosyl-1,6)-(N-acetyl-beta-D-glucosaminyl-1,4)-beta-D-mannosyl-1,4-N-acetyl-beta-D-glucosaminyl-R + UDP C9H11N2O12P2  (Golgi apparatus)

104. Glycoprotein 6-alpha-L-fucosyltransferase (F6Tg)
   GDP-L-fucose + ((N-acetyl-D-glucosaminyl)2-(alpha-D-mannosyl)2-beta-D-mannosyl-diacetylchitobiosyl)-L-asparagine (protein) → N4-{N-Acetyl-beta-D-glucosaminyl-(1,2)-alpha-D-mannosyl-(1,3)-[N-acetyl-beta-D-glucosaminyl-(1,2)-alpha-D-mannosyl-(1,6)]-beta-D-mannosyl-(1,4)-N-acetyl-beta-D-glucosaminyl-(1,4)-[alpha-L-fucosyl-(1,6)]-N-acetyl-beta-D-glucosaminyl}asparagine + GDP C10H12N5O11P2 + H+  (Golgi apparatus)

105. G14N1g
   ((N-acetyl-D-glucosaminyl)2-(alpha-D-mannosyl)2-beta-D-mannosyl-diacetylchitobiosyl)-L-asparagine (protein) + 2 UDPgalactose → 2 H+ + De-Fuc form of PA6 + 2 UDP C9H11N2O12P2  (Golgi apparatus)

106. S23TN2g
   2 CMP-N-acetylneuraminate + De-Fuc form of PA6 → 2 CMP C9H12N3O8P + 2 H+ + De-Fuc form of PA6  (Golgi apparatus)

107. M16N6T2g
   ((N-acetyl-D-glucosaminyl)2-(alpha-D-mannosyl)2-beta-D-mannosyl-diacetylchitobiosyl)-L-asparagine (protein) + UDP-N-acetyl-D-glucosamine → H+ + N3rm2masn + UDP C9H11N2O12P2  (Golgi apparatus)

108. F6T6g
   GDP-L-fucose + N3rm2masn → Fn3rm2masn + GDP C10H12N5O11P2 + H+  (Golgi apparatus)

109. G14N3g
   N3rm2masn + 3 UDPgalactose → 3 H+ + L3n3rm2masn + 3 UDP C9H11N2O12P2  (Golgi apparatus)

110. S23TN4g
   3 CMP-N-acetylneuraminate + L3n3rm2masn → 3 CMP C9H12N3O8P + 3 H+ + S3l3n3rm2masn  (Golgi apparatus)

111. M13N4T2g
   N3rm2masn + UDP-N-acetyl-D-glucosamine → H+ + ((N-acetyl-D-glucosaminyl)4-(alpha-D-mannosyl)2-beta-D-mannosyl-diacetylchitobiosyl)-L-asparagine (protein) + UDP C9H11N2O12P2  (Golgi apparatus)

112. F6T2g
   GDP-L-fucose + (N-acetyl-D-glucosaminyl-(alpha-D-mannosyl)4-beta-D-mannosyl-diacetylchitobiosyl)-L-asparagine (protein) → Fnm4masn + GDP C10H12N5O11P2 + H+  (Golgi apparatus)

113. M1316M2g
   Fnm4masn + H2O → Fnm2masn + 2 D-Mannose  (Golgi apparatus)

114. Mannosyl-oligosaccharide 1,2-alpha-mannosidase, Golgi apparatus (MM7Ag)
   H2O + (alpha-D-mannosyl)7-beta-D-mannosyl-diacetylchitobiosyl-L-asparagine, isoform A (protein) → (alpha-D-mannosyl)6-beta-D-mannosyl-diacetylchitobiosyl-L-asparagine (protein) + D-Mannose  (Golgi apparatus)

115. Mannosyl-oligosaccharide 1,2-alpha-mannosidase, Golgi apparatus (MM6ag)
   H2O + (alpha-D-mannosyl)6-beta-D-mannosyl-diacetylchitobiosyl-L-asparagine (protein) → (alpha-D-mannosyl)5-beta-D-mannosyl-diacetylchitobiosyl-L-asparagine (protein) + D-Mannose  (Golgi apparatus)

116. Mannosyl-oligosaccharide glucosidase, endoplasmic reticulum (MG2er)
   (alpha-D-Glucosyl)2-(alpha-D-mannosyl)8-beta-D-mannosyl-diacetylchitobiosyl-L-asparagine (protein) + H2O → (alpha-D-Glucosyl)-(alpha-D-mannosyl)8-beta-D-mannosyl-diacetylchitobiosyl-L-asparagine (protein) + D-Glucose  (endoplasmic reticulum)

117. G1m8masn transport from endoplasmic reticulum to Golgi apparatus (G1M8MASNterg)
   (alpha-D-Glucosyl)-(alpha-D-mannosyl)8-beta-D-mannosyl-diacetylchitobiosyl-L-asparagine (protein) [endoplasmic reticulum] → (alpha-D-Glucosyl)-(alpha-D-mannosyl)8-beta-D-mannosyl-diacetylchitobiosyl-L-asparagine (protein) [Golgi apparatus]

118. Endomannosidase (glc1man-producing), Golgi apparatus (ENMAN1g)
   (alpha-D-Glucosyl)-(alpha-D-mannosyl)8-beta-D-mannosyl-diacetylchitobiosyl-L-asparagine (protein) + H2O → Glucose-1,3-mannose oligosaccharide + (alpha-D-mannosyl)7-beta-D-mannosyl-diacetylchitobiosyl-L-asparagine, isoform A (protein)  (Golgi apparatus)

119. Mannosidase I, endoplasmic reticulum (g1m7masnB-producing) (MAN1_7Ber)
   (alpha-D-Glucosyl)-(alpha-D-mannosyl)8-beta-D-mannosyl-diacetylchitobiosyl-L-asparagine (protein) + H2O → Glucosyl-(alpha-D-mannosyl)7-beta-D-mannosyl-diacetylchitobiosyl-L-asparagine, isoform B (protein) + D-Mannose  (endoplasmic reticulum)

120. Mannosidase II, endoplasmic reticulum (g1m6masnB1-producing) (MAN2_6B1er)
   Glucosyl-(alpha-D-mannosyl)7-beta-D-mannosyl-diacetylchitobiosyl-L-asparagine, isoform B (protein) + H2O → Glucosyl-(alpha-D-mannosyl)6-beta-D-mannosyl-diacetylchitobiosyl-L-asparagine (protein) + D-Mannose  (endoplasmic reticulum)

121. G1m6masnB1 endoplasmic reticulum to Golgi transport (G1M6MASNB1terg)
   Glucosyl-(alpha-D-mannosyl)6-beta-D-mannosyl-diacetylchitobiosyl-L-asparagine (protein) [endoplasmic reticulum] → Glucosyl-(alpha-D-mannosyl)6-beta-D-mannosyl-diacetylchitobiosyl-L-asparagine (protein) [Golgi apparatus]

122. Endomannosidase (m5masnB1-producing), Golgi apparatus (ENMAN6g)
   Glucosyl-(alpha-D-mannosyl)6-beta-D-mannosyl-diacetylchitobiosyl-L-asparagine (protein) + H2O → Glucose-1,3-mannose oligosaccharide + (alpha-D-mannosyl)5-beta-D-mannosyl-diacetylchitobiosyl-L-asparagine (protein)  (Golgi apparatus)

123. Mannosyl-oligosaccharide 1,2-alpha-mannosidase, Golgi apparatus (MM5bg)
   H2O + (alpha-D-mannosyl)5-beta-D-mannosyl-diacetylchitobiosyl-L-asparagine (protein) → (alpha-D-mannosyl)4-beta-D-mannosyl-diacetylchitobiosyl-L-asparagine (protein) + D-Mannose  (Golgi apparatus)

124. G1m7masnC endoplasmic reticulum to Golgi transport (G1M7MASNBterg)
   Glucosyl-(alpha-D-mannosyl)7-beta-D-mannosyl-diacetylchitobiosyl-L-asparagine, isoform B (protein) [endoplasmic reticulum] → Glucosyl-(alpha-D-mannosyl)7-beta-D-mannosyl-diacetylchitobiosyl-L-asparagine, isoform B (protein) [Golgi apparatus]

125. Endomannosidase (m6masnB2-producing), Golgi apparatus (ENMAN5g)
   Glucosyl-(alpha-D-mannosyl)7-beta-D-mannosyl-diacetylchitobiosyl-L-asparagine, isoform B (protein) + H2O → Glucose-1,3-mannose oligosaccharide + (alpha-D-mannosyl)6-beta-D-mannosyl-diacetylchitobiosyl-L-asparagine (protein)  (Golgi apparatus)

126. Mannosyl-oligosaccharide 1,2-alpha-mannosidase, Golgi apparatus (MM6B1bg)
   H2O + (alpha-D-mannosyl)6-beta-D-mannosyl-diacetylchitobiosyl-L-asparagine (protein) → (alpha-D-mannosyl)5-beta-D-mannosyl-diacetylchitobiosyl-L-asparagine (protein) + D-Mannose  (Golgi apparatus)

127. Mannosyl-oligosaccharide 1,2-alpha-mannosidase, Golgi apparatus (MM6B2g)
   H2O + (alpha-D-mannosyl)6-beta-D-mannosyl-diacetylchitobiosyl-L-asparagine (protein) → (alpha-D-mannosyl)5-beta-D-mannosyl-diacetylchitobiosyl-L-asparagine (protein) + D-Mannose  (Golgi apparatus)

128. Mannosyl-oligosaccharide 1,2-alpha-mannosidase, Golgi apparatus (MM5cg)
   H2O + (alpha-D-mannosyl)5-beta-D-mannosyl-diacetylchitobiosyl-L-asparagine (protein) → (alpha-D-mannosyl)4-beta-D-mannosyl-diacetylchitobiosyl-L-asparagine (protein) + D-Mannose  (Golgi apparatus)

129. Mannosidase II, endoplasmic reticulum (g1m7masnC-producing) (MAN2_7Cer)
   (alpha-D-Glucosyl)-(alpha-D-mannosyl)8-beta-D-mannosyl-diacetylchitobiosyl-L-asparagine (protein) + H2O → Glucosyl-(alpha-D-mannosyl)7-beta-D-mannosyl-diacetylchitobiosyl-L-asparagine, isoform C (protein) + D-Mannose  (endoplasmic reticulum)

130. G1m7masnC endoplasmic reticulum to Golgi transport (G1M7MASNCterg)
   Glucosyl-(alpha-D-mannosyl)7-beta-D-mannosyl-diacetylchitobiosyl-L-asparagine, isoform C (protein) [endoplasmic reticulum] → Glucosyl-(alpha-D-mannosyl)7-beta-D-mannosyl-diacetylchitobiosyl-L-asparagine, isoform C (protein) [Golgi apparatus]

131. Endomannosidase (m6masnC-producing), Golgi apparatus (ENMAN4g)
   Glucosyl-(alpha-D-mannosyl)7-beta-D-mannosyl-diacetylchitobiosyl-L-asparagine, isoform C (protein) + H2O → Glucose-1,3-mannose oligosaccharide + (alpha-D-mannosyl)6-beta-D-mannosyl-diacetylchitobiosyl-L-asparagine (protein)  (Golgi apparatus)

132. Mannosidase I, endoplasmic reticulum (g1m6masnB1-producing) (MAN1_6B1er)
   Glucosyl-(alpha-D-mannosyl)7-beta-D-mannosyl-diacetylchitobiosyl-L-asparagine, isoform C (protein) + H2O → Glucosyl-(alpha-D-mannosyl)6-beta-D-mannosyl-diacetylchitobiosyl-L-asparagine (protein) + D-Mannose  (endoplasmic reticulum)

133. Mannosyl-oligosaccharide glucosidase, endoplasmic reticulum (MG3er)
   (alpha-D-Glucosyl)-(alpha-D-mannosyl)8-beta-D-mannosyl-diacetylchitobiosyl-L-asparagine (protein) + H2O → D-Glucose + (alpha-D-mannosyl)8-beta-D-mannosyl-diacetylchitobiosyl-L-asparagine (protein)  (endoplasmic reticulum)

134. Mannosyl-oligosaccharide 1,2-alpha-mannosidase, endoplasmic reticulum (MM8Ber)
   H2O + (alpha-D-mannosyl)8-beta-D-mannosyl-diacetylchitobiosyl-L-asparagine (protein) → (alpha-D-mannosyl)7-beta-D-mannosyl-diacetylchitobiosyl-L-asparagine, isoform B (protein) + D-Mannose  (endoplasmic reticulum)

135. M7masnB transport from endoplasmic reticulum to Golgi apparatus (M7MASNBterg)
   (alpha-D-mannosyl)7-beta-D-mannosyl-diacetylchitobiosyl-L-asparagine, isoform B (protein) [endoplasmic reticulum] → (alpha-D-mannosyl)7-beta-D-mannosyl-diacetylchitobiosyl-L-asparagine, isoform B (protein) [Golgi apparatus]

136. Mannosyl-oligosaccharide 1,2-alpha-mannosidase, Golgi apparatus (MM7B1g)
   H2O + (alpha-D-mannosyl)7-beta-D-mannosyl-diacetylchitobiosyl-L-asparagine, isoform B (protein) → (alpha-D-mannosyl)6-beta-D-mannosyl-diacetylchitobiosyl-L-asparagine (protein) + D-Mannose  (Golgi apparatus)

137. Mannosyl-oligosaccharide 1,2-alpha-mannosidase, Golgi apparatus (MM6B1ag)
   H2O + (alpha-D-mannosyl)6-beta-D-mannosyl-diacetylchitobiosyl-L-asparagine (protein) → (alpha-D-mannosyl)5-beta-D-mannosyl-diacetylchitobiosyl-L-asparagine (protein) + D-Mannose  (Golgi apparatus)

138. Mannosyl-oligosaccharide 1,2-alpha-mannosidase, Golgi apparatus (MM7B2g)
   H2O + (alpha-D-mannosyl)7-beta-D-mannosyl-diacetylchitobiosyl-L-asparagine, isoform B (protein) → (alpha-D-mannosyl)6-beta-D-mannosyl-diacetylchitobiosyl-L-asparagine (protein) + D-Mannose  (Golgi apparatus)

139. M8masn transport from ER to Golgi apparatus (M8MASNterg)
   (alpha-D-mannosyl)8-beta-D-mannosyl-diacetylchitobiosyl-L-asparagine (protein) [endoplasmic reticulum] → (alpha-D-mannosyl)8-beta-D-mannosyl-diacetylchitobiosyl-L-asparagine (protein) [Golgi apparatus]

140. Mannosyl-oligosaccharide 1,2-alpha-mannosidase, Golgi apparatus (MM8Cg)
   H2O + (alpha-D-mannosyl)8-beta-D-mannosyl-diacetylchitobiosyl-L-asparagine (protein) → (alpha-D-mannosyl)7-beta-D-mannosyl-diacetylchitobiosyl-L-asparagine, isoform C (protein) + D-Mannose  (Golgi apparatus)